Salmonella typhimurium LT2 SEED model (ModelSEED/ProjectNotebooks): Thiamin biosynthesis
Organism: Salmonella enterica subsp. enterica serovar Typhimurium str. LT2
7 reactions and 6 genes.

1. 4-amino-5-hydroxymethyl-2-methylpyrimidine synthetase (rxn09997)
   H2O + AIR ⇌ 0.5 O2 + Phosphate + 2 H+ + Glycolaldehyde + Toxopyrimidine  (cytosol)
   Genes: peg.4006

2. ATP:4-amino-5-hydroxymethyl-2-methylpyrimidine 5-phosphotransferase (rxn02484), EC 2.7.1.49
   ATP + Toxopyrimidine ⇌ ADP + 4-Amino-5-phosphomethyl-2-methylpyrimidine  (cytosol)
   Genes: peg.2071

3. ATP:4-amino-2-methyl-5-phosphomethylpyrimidine phosphotransferase (rxn03108), EC 2.7.4.7
   ATP + 4-Amino-5-phosphomethyl-2-methylpyrimidine ⇌ ADP + 4-Amino-2-methyl-5-diphosphomethylpyrimidine  (cytosol)
   Genes: peg.2071

4. 2-Methyl-4-amino-5-hydroxymethylpyrimidine-diphosphate:4-methyl-5- (rxn02305), EC 2.5.1.3
   H+ + 4-Methyl-5--2-phosphoethyl-thiazole + 4-Amino-2-methyl-5-diphosphomethylpyrimidine ⇌ PPi + Thiamine phosphate  (cytosol)
   Genes: peg.4005

5. ATP:thiamin-phosphate phosphotransferase (rxn00438), EC 2.7.4.16
   ATP + Thiamine phosphate ⇌ ADP + TPP  (cytosol)
   Genes: peg.404

6. ATP:thiamine phosphotransferase (rxn01538), EC 2.7.1.89
   ATP + Thiamin ⇌ ADP + Thiamine phosphate  (cytosol)
   Genes: peg.1169

7. ATP:4-methyl-5-(2-hydroxyethyl)-thiazole 2-phosphotransferase (rxn03075), EC 2.7.1.50
   ATP + 4-Methyl-5--2-hydroxyethyl-thiazole ⇌ ADP + 4-Methyl-5--2-phosphoethyl-thiazole  (cytosol)
   Genes: peg.2072